One subsystem of 4_Group3_ENRICHMENT (AuReMe/MeneVal), a genome-scale metabolic model of an organism or community that the file does not name: 3 reactions and 5 genes.
The model file names no subsystems; reactions are grouped by the subsystem or pathway that their identifiers have in BiGG, VMH, KEGG or MetaCyc, so a group may be only a fragment of its pathway.

1. aldose 1-epimerase
   a [TusA sulfur-carrier protein]-S-sulfanyl-L-cysteine + a [TusD]-L-cysteine => a [TusD sulfur-carrier protein]-S-sulfanyl-L-cysteine + a [TusA]-L-cysteine  (cytosol)
   Genes: c4119

2. RXN0-7081
   H2O + FAD + 2 H+ + a 5-carboxymethylaminomethyl-2-thiouridine34 in tRNA => glyoxylate + a 5-(aminomethyl)-2-thiouridine34 in tRNA + FADH2  (cytosol)
   Genes: c2870

3. tRNA (5-methylaminomethyl-2-thiouridylate)-methyltransferase
   S-adenosyl-L-methionine + a 5-(aminomethyl)-2-thiouridine34 in tRNA => a 5-[(methylamino)methyl]-2-thiouridine34 in tRNA + S-adenosyl-L-homocysteine + H+  (cytosol)
   Genes: (c2870) or (c4049) or (c1512) or (c0534)

Subsystem: tRNA-uridine 2-thiolation (bacteria)